One subsystem of AGORA2 Lachnoclostridium nov ERR1022387, a genome-scale metabolic model of Lachnoclostridium nov ERR1022387, version 2.01: 4 reactions and 4 genes.
Reactions are grouped by the subsystem they have in other AGORA2 strains.

1. Myo-Inositol 1-Phosphatase, EC 3.1.3.25
   H2O + 1D-myo-inositol 1-phosphate(2-) → myo-inositol + phosphate  (cytoplasm)
   Genes: ERR1022387.contigs.RAST.CDS.248
   Rhea 27673; KEGG R01185; MetaNetX MNXR101570

2. inositol 2 dehydrogenase, EC 1.1.1.18
   myo-inositol + NAD+ → 2-Inosose + H+ + NADH  (cytoplasm)
   Genes: ERR1022387.contigs.RAST.CDS.2393 or ERR1022387.contigs.RAST.CDS.1305 or ERR1022387.contigs.RAST.CDS.1304
   MetaNetX MNXR3109

3. Myo-Inositol 3-Phosphatase, EC 3.1.3.25
   H2O + 1D-myo-inositol 3-phosphate(2-) → myo-inositol + phosphate  (cytoplasm)
   Genes: ERR1022387.contigs.RAST.CDS.248
   Rhea 30742; KEGG R01187; MetaNetX MNXR101574

4. Myo-Inositol 4-Phosphatase, EC 3.1.3.25
   H2O + 1D-myo-inositol 4-phosphate(2-) → myo-inositol + phosphate  (cytoplasm)
   Genes: ERR1022387.contigs.RAST.CDS.248
   Rhea 30738; KEGG R01186; MetaNetX MNXR101579

Subsystem: Inositol phosphate metabolism